Pathway: Biosynthesis of cofactors - Vibrio sp. dhg (part 2 of 2)
KEGG pathway vid01240
Organism: Vibrio sp. dhg (Prokaryotes > Bacteria > other Gammaproteobacteria > Vibrio)
Derived from the reference map by orthology, which does not show that the pathway is active here.
Only part of this genome's gene assignments is listed here.

Biotin biosynthesis, pimeloyl-ACP/CoA => biotin (module M00123, complete in this genome)
(1) Pimeloyl-[acyl-carrier protein] => 8-Amino-7-oxononanoate. Pimeloyl-[acyl-carrier protein] + L-Alanine <=> 8-Amino-7-oxononanoate + Acyl-carrier protein + CO2 (R10124, EC 2.3.1.47). Catalysed by 8-amino-7-oxononanoate synthase: bioF (DBX26_05420).
(2) New starting compound: Pimeloyl-CoA => 8-Amino-7-oxononanoate. Pimeloyl-CoA + L-Alanine <=> 8-Amino-7-oxononanoate + CoA + CO2 (R03210, EC 2.3.1.47). Catalysed by 8-amino-7-oxononanoate synthase: bioF.
(3) 8-Amino-7-oxononanoate => 7,8-Diaminononanoate. S-Adenosyl-L-methionine + 8-Amino-7-oxononanoate <=> S-Adenosyl-4-methylthio-2-oxobutanoate + 7,8-Diaminononanoate (R03231, EC 2.6.1.62). Catalysed by adenosylmethionine---8-amino-7-oxononanoate aminotransferase: DBX26_05410.
(4) 7,8-Diaminononanoate => Dethiobiotin. ATP + 7,8-Diaminononanoate + CO2 <=> ADP + Orthophosphate + Dethiobiotin (R03182, EC 6.3.3.3). Catalysed by dethiobiotin synthetase: DBX26_05430.
(5) Dethiobiotin => Biotin. Dethiobiotin + Sulfur donor + 2 S-Adenosyl-L-methionine + 2 e- + 2 H+ <=> Biotin + 2 L-Methionine + 2 5'-Deoxyadenosine (R01078, EC 2.8.1.6). Catalysed by biotin synthase: bioB (DBX26_05415).

Molybdenum cofactor biosynthesis, GTP => molybdenum cofactor (module M00880, complete in this genome)
(1) GTP => (8S)-3',8-Cyclo-7,8-dihydroguanosine 5'-triphosphate. GTP + S-Adenosyl-L-methionine + Reduced acceptor <=> (8S)-3',8-Cyclo-7,8-dihydroguanosine 5'-triphosphate + 5'-Deoxyadenosine + L-Methionine + Acceptor (R09394, EC 4.1.99.22). Catalysed by GTP 3',8-cyclase: DBX26_09780.
(2) (8S)-3',8-Cyclo-7,8-dihydroguanosine 5'-triphosphate => Precursor Z. (8S)-3',8-Cyclo-7,8-dihydroguanosine 5'-triphosphate + H2O <=> Precursor Z + Diphosphate (R11372, EC 4.6.1.17). Catalysed by cyclic pyranopterin monophosphate synthase: moaC (DBX26_09770).
(3) Precursor Z => Molybdopterin. Precursor Z + 2 Thiocarboxy-[sulfur-carrier protein] <=> Molybdopterin + 2 Sulfur-carrier protein (R09395, EC 2.8.1.12). Catalysed by molybdopterin synthase catalytic subunit: DBX26_09760.
(4) Molybdopterin => Adenylated molybdopterin. ATP + Molybdopterin <=> Diphosphate + Adenylated molybdopterin (R09726, EC 2.7.7.75). Catalysed by molybdopterin adenylyltransferase: moaB (DBX26_09775).
(5) Adenylated molybdopterin => Molybdoenzyme molybdenum cofactor. Adenylated molybdopterin + Molybdate <=> Molybdoenzyme molybdenum cofactor + AMP + H2O (R09735, EC 2.10.1.1). Catalysed by molybdopterin molybdotransferase: DBX26_07285, DBX26_19100.

Adenine ribonucleotide biosynthesis, IMP => ADP,ATP (module M00049, complete in this genome)
(1) IMP => N6-(1,2-Dicarboxyethyl)-AMP. GTP + IMP + L-Aspartate <=> GDP + Orthophosphate + N6-(1,2-Dicarboxyethyl)-AMP (R01135, EC 6.3.4.4). Catalysed by adenylosuccinate synthase: DBX26_13980, DBX26_19855.
(2) N6-(1,2-Dicarboxyethyl)-AMP => AMP. N6-(1,2-Dicarboxyethyl)-AMP <=> Fumarate + AMP (R01083, EC 4.3.2.2). Catalysed by adenylosuccinate lyase: DBX26_05485.
(3) AMP => ADP. ATP + AMP <=> 2 ADP (R00127, EC 2.7.4.3). Catalysed by adenylate kinase: DBX26_03980.
(4) ADP => ATP. ATP + NDP <=> ADP + Nucleoside triphosphate (R00331, EC 2.7.4.6). Catalysed by nucleoside-diphosphate kinase: DBX26_02870.

C1-unit interconversion, prokaryotes (module M00140, complete in this genome)
(1) Tetrahydrofolate => 5,10-Methylenetetrahydrofolate. 5,10-Methylenetetrahydrofolate + Glycine + H2O <=> Tetrahydrofolate + L-Serine (R00945, EC 2.1.2.1). Catalysed by glycine hydroxymethyltransferase: glyA (DBX26_03410), glyA (DBX26_16235), glyA (DBX26_23955).
(2) 5,10-Methylenetetrahydrofolate <=> 5,10-Methenyltetrahydrofolate. 5,10-Methylenetetrahydrofolate + NADP+ <=> 5,10-Methenyltetrahydrofolate + NADPH (R01220, EC 1.5.1.5). Catalysed by methylenetetrahydrofolate dehydrogenase (NADP+) / methenyltetrahydrofolate cyclohydrolase: DBX26_04255.
(3) 5,10-Methenyltetrahydrofolate <=> 10-Formyltetrahydrofolate. 5,10-Methenyltetrahydrofolate + H2O <=> 10-Formyltetrahydrofolate + H+ (R01655, EC 3.5.4.9). Catalysed by methylenetetrahydrofolate dehydrogenase (NADP+) / methenyltetrahydrofolate cyclohydrolase: DBX26_04255.
(4) 10-Formyltetrahydrofolate => Tetrahydrofolate. Tetrahydrofolate + Formate + ATP <=> ADP + Orthophosphate + 10-Formyltetrahydrofolate (R00943, EC 6.3.4.3). Catalysed by formate--tetrahydrofolate ligase: DBX26_16345.

Lipoic acid biosynthesis, plants and bacteria, octanoyl-ACP => dihydrolipoyl-E2/H (module M00881, complete in this genome)
(1) Octanoyl-[acp] => [Lipoyl-carrier protein E2]-N6-octanoyl-L-lysine. Octanoyl-[acp] + Lipoyl-carrier protein E2 <=> [Lipoyl-carrier protein E2]-N6-octanoyl-L-lysine + Acyl-carrier protein (R12427, EC 2.3.1.181). Catalysed by lipoyl(octanoyl) transferase: DBX26_03420.
(2) [Lipoyl-carrier protein E2]-N6-octanoyl-L-lysine => Enzyme N6-(dihydrolipoyl)lysine. [Lipoyl-carrier protein E2]-N6-octanoyl-L-lysine + [Fe-S] cluster scaffold protein carrying a [4Fe-4S]2+ cluster + 2 S-Adenosyl-L-methionine + 2 Reduced [2Fe-2S] ferredoxin + 8 H+ <=> Enzyme N6-(dihydrolipoyl)lysine + [Fe-S] cluster scaffold protein + 2 Hydrogen sulfide + 4 Fe2+ + 2 L-Methionine + 2 5'-Deoxyadenosine + 2 Oxidized [2Fe-2S] ferredoxin (R12423, EC 2.8.1.8). Catalysed by lipoyl synthase: lipA (DBX26_03415).
(3) From the substrate of step 1: Octanoyl-[acp] => [Glycine cleavage system H]-N6-octanoyl-L-lysine. Octanoyl-[acp] + Glycine cleavage system H <=> [Glycine cleavage system H]-N6-octanoyl-L-lysine + Acyl-carrier protein (R12428, EC 2.3.1.181). Catalysed by lipoyl(octanoyl) transferase: DBX26_03420.
(4) [Glycine cleavage system H]-N6-octanoyl-L-lysine => Dihydrolipoylprotein. [Glycine cleavage system H]-N6-octanoyl-L-lysine + [Fe-S] cluster scaffold protein carrying a [4Fe-4S]2+ cluster + 2 S-Adenosyl-L-methionine + 2 Reduced [2Fe-2S] ferredoxin + 8 H+ <=> Dihydrolipoylprotein + [Fe-S] cluster scaffold protein + 2 Hydrogen sulfide + 4 Fe2+ + 2 L-Methionine + 2 5'-Deoxyadenosine + 2 Oxidized [2Fe-2S] ferredoxin (R12424, EC 2.8.1.8). Catalysed by lipoyl synthase: lipA.

Glutathione biosynthesis, glutamate => glutathione (module M00118, complete in this genome)
(1) L-Glutamate => gamma-L-Glutamyl-L-cysteine. ATP + L-Glutamate + L-Cysteine <=> ADP + Orthophosphate + gamma-L-Glutamyl-L-cysteine (R00894, EC 6.3.2.2). Catalysed by glutamate---cysteine ligase: DBX26_12390.
(2) gamma-L-Glutamyl-L-cysteine => Glutathione. ATP + gamma-L-Glutamyl-L-cysteine + Glycine <=> ADP + Orthophosphate + Glutathione (R00497, EC 6.3.2.3). Catalysed by glutathione synthase: DBX26_12785.

Pimeloyl-ACP biosynthesis, BioC-BioH pathway, malonyl-ACP => pimeloyl-ACP (module M00572, partly present)
(1) Malonyl-[acyl-carrier protein] => Malonyl-[acp] methyl ester. S-Adenosyl-L-methionine + Malonyl-[acyl-carrier protein] <=> S-Adenosyl-L-homocysteine + Malonyl-[acp] methyl ester (R09543, EC 2.1.1.197). Catalysed by malonyl-CoA O-methyltransferase: bioC (DBX26_05425).
(2) Malonyl-[acp] methyl ester => 3-Ketoglutaryl-[acp] methyl ester. Malonyl-[acp] methyl ester + Malonyl-[acyl-carrier protein] <=> 3-Ketoglutaryl-[acp] methyl ester + CO2 + Acyl-carrier protein (R10115, EC 2.3.1.179, 2.3.1.41). Catalysed by 3-oxoacyl-[acyl-carrier-protein] synthase I: DBX26_10210; 3-oxoacyl-[acyl-carrier-protein] synthase II: DBX26_09560.
(3) 3-Ketoglutaryl-[acp] methyl ester => 3-Hydroxyglutaryl-[acp] methyl ester. 3-Ketoglutaryl-[acp] methyl ester + NADPH + H+ <=> 3-Hydroxyglutaryl-[acp] methyl ester + NADP+ (R10116, EC 1.1.1.100). Catalysed by 3-oxoacyl-[acyl-carrier protein] reductase: DBX26_09570, DBX26_15855, DBX26_17145, DBX26_17865, DBX26_19555.
(4) 3-Hydroxyglutaryl-[acp] methyl ester => Enoylglutaryl-[acp] methyl ester. 3-Hydroxyglutaryl-[acp] methyl ester <=> Enoylglutaryl-[acp] methyl ester + H2O (R10117, EC 4.2.1.59). Catalysed by 3-hydroxyacyl-[acyl-carrier-protein] dehydratase: fabZ (DBX26_10775).
(5) Enoylglutaryl-[acp] methyl ester => Glutaryl-[acp] methyl ester. Reaction R10118.
(6) Glutaryl-[acp] methyl ester => 3-Ketopimeloyl-[acp] methyl ester. Glutaryl-[acp] methyl ester + Malonyl-[acyl-carrier protein] <=> 3-Ketopimeloyl-[acp] methyl ester + CO2 + Acyl-carrier protein (R10119, EC 2.3.1.179, 2.3.1.41). Catalysed by 3-oxoacyl-[acyl-carrier-protein] synthase I: DBX26_10210; 3-oxoacyl-[acyl-carrier-protein] synthase II: DBX26_09560.
(7) 3-Ketopimeloyl-[acp] methyl ester => 3-Hydroxypimeloyl-[acp] methyl ester. 3-Ketopimeloyl-[acp] methyl ester + NADPH + H+ <=> 3-Hydroxypimeloyl-[acp] methyl ester + NADP+ (R10120, EC 1.1.1.100). Catalysed by 3-oxoacyl-[acyl-carrier protein] reductase: DBX26_09570, DBX26_15855, DBX26_17145, DBX26_17865, DBX26_19555.
(8) 3-Hydroxypimeloyl-[acp] methyl ester => Enoylpimeloyl-[acp] methyl ester. 3-Hydroxypimeloyl-[acp] methyl ester <=> Enoylpimeloyl-[acp] methyl ester + H2O (R10121, EC 4.2.1.59). Catalysed by 3-hydroxyacyl-[acyl-carrier-protein] dehydratase: fabZ.
(9) Enoylpimeloyl-[acp] methyl ester => Pimeloyl-[acyl-carrier protein] methyl ester. Reaction R10122.
(10) Pimeloyl-[acyl-carrier protein] methyl ester => Pimeloyl-[acyl-carrier protein]. Pimeloyl-[acyl-carrier protein] methyl ester + H2O <=> Pimeloyl-[acyl-carrier protein] + Methanol (R09725, EC 3.1.1.85). Catalysed by pimeloyl-[acyl-carrier protein] methyl ester esterase: bioH (DBX26_00490).

Ubiquinone biosynthesis, O2-independent, prokaryotes, chorismate (+ polyprenyl-PP) => ubiquinol (module M00989, partly present)
(1) Chorismate <=> 4-Hydroxybenzoate. Reaction R01302 (DBX26_14730), as in step 1 of module M00117.
(2) 4-Hydroxybenzoate + all-trans-Polyprenyl diphosphate => 4-Hydroxy-3-polyprenylbenzoate. Reaction R05000 (ubiA), as in step 2 of module M00117.
(3) 4-Hydroxy-3-polyprenylbenzoate => 2-Polyprenylphenol. Reaction R04985 (DBX26_14975, DBX26_01425), as in step 3 of module M00117.
(4) 2-Polyprenylphenol => 2-Polyprenyl-6-hydroxyphenol. 2-Polyprenylphenol + Prephenate + Acceptor <=> 2-Polyprenyl-6-hydroxyphenol + Phenylpyruvate + CO2 + Reduced acceptor (R13439, EC 1.97.1.15). Catalysed by 2-(all-trans-polyprenyl)phenol 6-hydroxylase (prephenate) UbiU: DBX26_11930; 2-(all-trans-polyprenyl)phenol 6-hydroxylase (prephenate) UbiV: DBX26_11935.
(5) 2-Polyprenyl-6-hydroxyphenol => 2-Polyprenyl-6-methoxyphenol. Reaction R08769 (DBX26_08990), as in step 5 of module M00117.
(6) 2-Polyprenyl-6-methoxyphenol => 2-Methoxy-6-all-trans-polyprenyl-1,4-benzoquinol. 2-Polyprenyl-6-methoxyphenol + Prephenate + Acceptor <=> 2-Methoxy-6-all-trans-polyprenyl-1,4-benzoquinol + Phenylpyruvate + CO2 + Reduced acceptor (R13440, EC 1.97.1.15). Catalysed by 2-(all-trans-polyprenyl)phenol 6-hydroxylase (prephenate) UbiU: DBX26_11930; 2-(all-trans-polyprenyl)phenol 6-hydroxylase (prephenate) UbiV: DBX26_11935.
(7) 2-Methoxy-6-all-trans-polyprenyl-1,4-benzoquinol => 5-Methoxy-2-methyl-3-(all-trans-polyprenyl)benzene-1,4-diol. Reaction R09737 (DBX26_00230), as in step 7 of module M00117.
(8) 5-Methoxy-2-methyl-3-(all-trans-polyprenyl)benzene-1,4-diol => 3-Demethylubiquinol. 5-Methoxy-2-methyl-3-(all-trans-polyprenyl)benzene-1,4-diol + Prephenate + Acceptor <=> 3-Demethylubiquinol + Phenylpyruvate + CO2 + Reduced acceptor (R13441, EC 1.97.1.15). Catalysed by 2-(all-trans-polyprenyl)phenol 6-hydroxylase (prephenate) UbiU: DBX26_11930; 2-(all-trans-polyprenyl)phenol 6-hydroxylase (prephenate) UbiV: DBX26_11935.
(9) 3-Demethylubiquinol => Ubiquinol. Reaction R12657 (DBX26_08990), as in step 9 of module M00117.

Siroheme biosynthesis, glutamyl-tRNA => siroheme (module M00846, partly present)
(1) L-Glutamyl-tRNA(Glu) => (S)-4-Amino-5-oxopentanoate. Reaction R04109 (DBX26_03645), as in step 2 of module M00121.
(2) (S)-4-Amino-5-oxopentanoate => 5-Aminolevulinate. Reaction R02272 (hemL), as in step 3 of module M00121.
(3) 5-Aminolevulinate => Porphobilinogen. Reaction R00036 (DBX26_00275), as in step 4 of module M00121.
(4) Porphobilinogen => Hydroxymethylbilane. Reaction R00084 (DBX26_14910), as in step 5 of module M00121.
(5) Hydroxymethylbilane => Uroporphyrinogen III. Reaction R03165 (DBX26_14915), as in step 6 of module M00121.
(6) Uroporphyrinogen III => Precorrin 2. 2 S-Adenosyl-L-methionine + Uroporphyrinogen III <=> 2 S-Adenosyl-L-homocysteine + Precorrin 2 (R03194, EC 2.1.1.107). Catalysed by uroporphyrin-III C-methyltransferase: cobA (DBX26_01325), cobA (DBX26_16870), cobA (DBX26_17775); uroporphyrin-III C-methyltransferase: DBX26_14920.
(7) Precorrin 2 => Sirohydrochlorin. Precorrin 2 + NAD+ <=> Sirohydrochlorin + NADH + H+ (R03947, EC 1.3.1.76). Catalysed by precorrin-2 dehydrogenase: DBX26_07745.
(8) Sirohydrochlorin => Siroheme. Reaction R02864.

De novo pyrimidine biosynthesis, glutamine (+ PRPP) => UMP (module M00051, partly present)
(1) L-Glutamine => Carbamoyl phosphate. 2 ATP + L-Glutamine + HCO3- + H2O <=> 2 ADP + Orthophosphate + L-Glutamate + Carbamoyl phosphate (R00575, EC 6.3.5.5). Catalysed by carbamoyl-phosphate synthase large subunit: carB (DBX26_02195); carbamoyl-phosphate synthase small subunit: DBX26_02190.
(2) Carbamoyl phosphate => N-Carbamoyl-L-aspartate. Carbamoyl phosphate + L-Aspartate <=> Orthophosphate + N-Carbamoyl-L-aspartate (R01397, EC 2.1.3.2). Catalysed by aspartate carbamoyltransferase catalytic subunit: DBX26_13200.
(3) N-Carbamoyl-L-aspartate => (S)-Dihydroorotate. (S)-Dihydroorotate + H2O <=> N-Carbamoyl-L-aspartate (R01993, EC 3.5.2.3). Catalysed by dihydroorotase: DBX26_23045.
(4) (S)-Dihydroorotate => Orotate. (S)-Dihydroorotate + Quinone <=> Orotate + Hydroquinone (R01868, EC 1.3.5.2). Catalysed by dihydroorotate dehydrogenase: DBX26_07660.
(5) Orotate + 5-Phospho-alpha-D-ribose 1-diphosphate => Orotidine 5'-phosphate. Orotidine 5'-phosphate + Diphosphate <=> Orotate + 5-Phospho-alpha-D-ribose 1-diphosphate (R01870, EC 2.4.2.10). Catalysed by orotate phosphoribosyltransferase: DBX26_00660.
(6) Orotidine 5'-phosphate => UMP. Orotidine 5'-phosphate <=> UMP + CO2 (R00965, EC 4.1.1.23). Catalysed by orotidine-5'-phosphate decarboxylase: DBX26_09425.

Pantothenate biosynthesis, valine/L-aspartate => pantothenate (module M00119, partly present)
(1) L-Valine <=> 3-Methyl-2-oxobutanoic acid. L-Valine + 2-Oxoglutarate <=> 3-Methyl-2-oxobutanoic acid + L-Glutamate (R01214, EC 2.6.1.42). Catalysed by branched-chain amino acid aminotransferase: DBX26_16175.
(2) 3-Methyl-2-oxobutanoic acid => 2-Dehydropantoate. 5,10-Methylenetetrahydrofolate + 3-Methyl-2-oxobutanoic acid + H2O <=> Tetrahydrofolate + 2-Dehydropantoate (R01226, EC 2.1.2.11). Catalysed by 3-methyl-2-oxobutanoate hydroxymethyltransferase: panB (DBX26_12235).
(3) 2-Dehydropantoate => (R)-Pantoate. (R)-Pantoate + NADP+ <=> 2-Dehydropantoate + NADPH + H+ (R02472, EC 1.1.1.169). Catalysed by 2-dehydropantoate 2-reductase: DBX26_08175, DBX26_11040.
(4) New starting compound: L-Aspartate => beta-Alanine. Reaction R00489.
(5) (R)-Pantoate + beta-Alanine => Pantothenate. ATP + (R)-Pantoate + beta-Alanine <=> AMP + Diphosphate + Pantothenate (R02473, EC 6.3.2.1). Catalysed by pantoate--beta-alanine ligase: DBX26_12240.

Further reactions
* Hydrogenobyrinate a,c diamide => Cob(II)yrinate a,c diamide. Hydrogenobyrinate a,c diamide + Cobalt ion + ATP + H2O <=> Cob(II)yrinate a,c diamide + Orthophosphate + ADP + H+ (R05227, EC 6.6.1.2). Catalysed by cobaltochelatase CobS: DBX26_11635, DBX26_24085, DBX26_24740; cobaltochelatase CobT: DBX26_24080.
* Coproporphyrin III => Fe-coproporphyrin III. Fe-coproporphyrin III + 2 H+ <=> Coproporphyrin III + Fe2+ (R11329, EC 4.99.1.9). Catalysed by protoporphyrin/coproporphyrin ferrochelatase: DBX26_03985.
* D-Glucose 1-phosphate => UDP-glucose. UTP + D-Glucose 1-phosphate <=> Diphosphate + UDP-glucose (R00289, EC 2.7.7.9). Catalysed by UTP--glucose-1-phosphate uridylyltransferase: galU (DBX26_00985), galU (DBX26_01050), galU (DBX26_13480).
* UDP-glucose => UDP-glucuronate. UDP-glucose + H2O + 2 NAD+ <=> UDP-glucuronate + 2 NADH + 2 H+ (R00286, EC 1.1.1.22). Catalysed by UDPglucose 6-dehydrogenase: DBX26_01045.
* Thiamin monophosphate => Thiamine. Thiamin monophosphate + H2O <=> Thiamine + Orthophosphate (R02135, EC 3.1.3.1). Catalysed by alkaline phosphatase: DBX26_10075.
* 3-Aminopropanal => beta-Alanine. 3-Aminopropanal + NAD+ + H2O <=> beta-Alanine + NADH + H+ (R00904, EC 1.2.1.3). Catalysed by aldehyde dehydrogenase (NAD+): DBX26_22280.
* 8-Amino-7-(carboxyamino)nonanoate => Dethiobiotin. 8-Amino-7-(carboxyamino)nonanoate + ATP <=> Dethiobiotin + ADP + Orthophosphate (R12934, EC 6.3.3.3). Catalysed by dethiobiotin synthetase: DBX26_05430.
* Chorismate => 4-Amino-4-deoxychorismate. Chorismate + L-Glutamine <=> 4-Amino-4-deoxychorismate + L-Glutamate (R01716, EC 2.6.1.85). Catalysed by para-aminobenzoate synthetase component II: DBX26_13935; para-aminobenzoate synthetase component I: pabB (DBX26_08820).
* 4-Amino-4-deoxychorismate => 4-Aminobenzoate. 4-Amino-4-deoxychorismate <=> 4-Aminobenzoate + Pyruvate (R05553, EC 4.1.3.38). Catalysed by 4-amino-4-deoxychorismate lyase: DBX26_09555.
* Phylloquinone => Phylloquinol. Phylloquinone + NADH + H+ <=> Phylloquinol + NAD+ (R03816, EC 1.6.5.2). Catalysed by NAD(P)H dehydrogenase (quinone): DBX26_10640; NAD(P)H dehydrogenase (quinone): DBX26_17025.
* Heme => Heme O. Heme + H2O + trans,trans-Farnesyl diphosphate <=> Heme O + Diphosphate (R07411, EC 2.5.1.141). Catalysed by heme o synthase: DBX26_15880, DBX26_23550.
* Heme O => Heme A. Heme O + H2O + 2 Acceptor <=> Heme A + 2 Reduced acceptor (R07412, EC 1.17.99.9). Catalysed by heme a synthase: DBX26_23545.
* GTP => 7,8-Dihydroneopterin 3'-triphosphate. GTP + H2O <=> 7,8-Dihydroneopterin 3'-triphosphate + Formate (R00424, EC 3.5.4.16). Catalysed by GTP cyclohydrolase IA: DBX26_19095.
* 7,8-Dihydroneopterin 3'-triphosphate => 6-Pyruvoyltetrahydropterin. 7,8-Dihydroneopterin 3'-triphosphate <=> 6-Pyruvoyltetrahydropterin + Triphosphate (R04286, EC 4.2.3.12). Catalysed by 6-pyruvoyltetrahydropterin/6-carboxytetrahydropterin synthase: queD (DBX26_08840).
* 4-Methyl-5-(2-phosphooxyethyl)thiazole + 4-Amino-5-hydroxymethyl-2-methylpyrimidine diphosphate => Thiamin monophosphate. 4-Amino-5-hydroxymethyl-2-methylpyrimidine diphosphate + 4-Methyl-5-(2-phosphooxyethyl)thiazole <=> Diphosphate + Thiamin monophosphate (R03223, EC 2.5.1.3). Catalysed by thiamine-phosphate pyrophosphorylase: thiE.
* Menaquinone => Menaquinol. Menaquinone + H+ + NADH <=> Menaquinol + NAD+ (R02964, EC 1.6.5.2). Catalysed by NAD(P)H dehydrogenase (quinone): DBX26_10640; NAD(P)H dehydrogenase (quinone): DBX26_17025.
* NAD+ => NADP+. ATP + NAD+ <=> ADP + NADP+ (R00104, EC 2.7.1.23). Catalysed by NAD+ kinase: DBX26_03100.
* 6-Hydroxymethyl-7,8-dihydropterin diphosphate => N-[(7,8-Dihydropterin-6-yl)methyl]-4-(beta-D-ribofuranosyl)aniline 5'-phosphate. 6-Hydroxymethyl-7,8-dihydropterin diphosphate + 4-(beta-D-Ribofuranosyl)aniline 5'-phosphate <=> N-[(7,8-Dihydropterin-6-yl)methyl]-4-(beta-D-ribofuranosyl)aniline 5'-phosphate + Diphosphate (R10339, EC 2.5.1.105). Catalysed by 7,8-dihydropterin-6-yl-methyl-4-(beta-D-ribofuranosyl)aminobenzene 5'-phosphate synthase: DBX26_09310.
* Dihydrofolate <=> Folate. Dihydrofolate + NAD+ <=> Folate + NADH + H+ (R02235, EC 1.5.1.3). Catalysed by dihydrofolate reductase: DBX26_01505.
* Folate => Tetrahydrofolate. Tetrahydrofolate + 2 NAD+ <=> Folate + 2 NADH + 2 H+ (R00937, EC 1.5.1.3). Catalysed by dihydrofolate reductase: DBX26_01505.
* Tetrahydrofolate <=> THF-L-glutamate. ATP + Tetrahydrofolate + L-Glutamate <=> ADP + Orthophosphate + THF-L-glutamate (R00942, EC 6.3.2.17). Catalysed by dihydrofolate synthase / folylpolyglutamate synthase: DBX26_10160.
* Folate => Tetrahydrofolate. Tetrahydrofolate + 2 NADP+ <=> Folate + 2 NADPH + 2 H+ (R00940, EC 1.5.1.3). Catalysed by dihydrofolate reductase: DBX26_01505.
* Dihydrofolate <=> Folate. Dihydrofolate + NADP+ <=> Folate + NADPH + H+ (R02236, EC 1.5.1.3). Catalysed by dihydrofolate reductase: DBX26_01505.
* UDP-glucuronate <=> UDP-D-galacturonate (R01385, EC 5.1.3.6). Catalysed by UDP-glucuronate 4-epimerase: DBX26_00915, DBX26_09410.
* Thiamine => 5-(2-Hydroxyethyl)-4-methylthiazole + 4-Amino-5-hydroxymethyl-2-methylpyrimidine. Thiamine + H2O <=> 4-Amino-5-hydroxymethyl-2-methylpyrimidine + 5-(2-Hydroxyethyl)-4-methylthiazole + H+ (R02133, EC 3.5.99.2). Catalysed by thiaminase (transcriptional activator TenA): tenA (DBX26_20670).
* 4-Amino-5-hydroxymethyl-2-methylpyrimidine => 4-Amino-2-methyl-5-(phosphooxymethyl)pyrimidine. ATP + 4-Amino-5-hydroxymethyl-2-methylpyrimidine <=> ADP + 4-Amino-2-methyl-5-(phosphooxymethyl)pyrimidine (R03471, EC 2.7.1.49). Catalysed by hydroxymethylpyrimidine/phosphomethylpyrimidine kinase: thiD.
* 5-(2-Hydroxyethyl)-4-methylthiazole => 4-Methyl-5-(2-phosphooxyethyl)thiazole. ATP + 5-(2-Hydroxyethyl)-4-methylthiazole <=> ADP + 4-Methyl-5-(2-phosphooxyethyl)thiazole (R04448, EC 2.7.1.50). Catalysed by hydroxyethylthiazole kinase: DBX26_20675.
* Enzyme N6-(dihydrolipoyl)lysine <=> Enzyme N6-(lipoyl)lysine. Enzyme N6-(dihydrolipoyl)lysine + NAD+ <=> Enzyme N6-(lipoyl)lysine + NADH + H+ (R07618, EC 1.8.1.4). Catalysed by dihydrolipoyl dehydrogenase: lpdA (DBX26_12275).
* Pyridoxal <=> Pyridoxal phosphate. ATP + Pyridoxal <=> ADP + Pyridoxal phosphate (R00174, EC 2.7.1.35). Catalysed by pyridoxine kinase: DBX26_21725.
* L-Methionine => S-Adenosyl-L-methionine. Orthophosphate + Diphosphate + S-Adenosyl-L-methionine <=> ATP + L-Methionine + H2O (R00177, EC 2.5.1.6). Catalysed by S-adenosylmethionine synthetase: metK (DBX26_12760).
* Nicotinamide => Nicotinate. Nicotinamide + H2O <=> Nicotinate + Ammonia (R01268, EC 3.5.1.19). Catalysed by nicotinamidase/pyrazinamidase: DBX26_20075.
* Nicotinate => Nicotinate D-ribonucleotide. Nicotinate D-ribonucleotide + Diphosphate + ADP + Orthophosphate <=> Nicotinate + 5-Phospho-alpha-D-ribose 1-diphosphate + ATP + H2O + H+ (R01724, EC 6.3.4.21). Catalysed by nicotinate phosphoribosyltransferase: pncB (DBX26_20065).
* Cob(I)alamin => Cobamide coenzyme. ATP + Cob(I)alamin <=> Triphosphate + Cobamide coenzyme (R01492, EC 2.5.1.17). Catalysed by cob(I)alamin adenosyltransferase: cobO.
* Pyridoxine <=> Pyridoxine phosphate. ATP + Pyridoxine <=> ADP + Pyridoxine phosphate (R01909, EC 2.7.1.35). Catalysed by pyridoxine kinase: DBX26_21725.
* 3-(4-Hydroxyphenyl)pyruvate => Homogentisate. 3-(4-Hydroxyphenyl)pyruvate + Oxygen <=> Homogentisate + CO2 (R02521, EC 1.13.11.27). Catalysed by 4-hydroxyphenylpyruvate dioxygenase: hppD (DBX26_06465).
* L-Cysteine => [Enzyme]-S-sulfanylcysteine. [Enzyme]-cysteine + L-Cysteine <=> [Enzyme]-S-sulfanylcysteine + L-Alanine (R07460, EC 2.8.1.7). Catalysed by cysteine desulfurase: DBX26_02830, nifS (DBX26_17710).
* 7,8-Dihydrobiopterin => Tetrahydrobiopterin. Tetrahydrobiopterin + NADP+ <=> 7,8-Dihydrobiopterin + NADPH + H+ (R11765, EC 1.5.1.3). Catalysed by dihydrofolate reductase: DBX26_01505.
* THF-polyglutamate <=> THF-polyglutamate. ATP + THF-polyglutamate(n) + L-Glutamate <=> ADP + Orthophosphate + THF-polyglutamate(n+1) (R04241, EC 6.3.2.17). Catalysed by dihydrofolate synthase / folylpolyglutamate synthase: DBX26_10160.

Modules complete in this genome
* Riboflavin biosynthesis, plants and bacteria, GTP => riboflavin/FMN/FAD (M00125)
* Tetrahydrofolate biosynthesis, GTP => THF (M00126)
* Thiamine biosynthesis, prokaryotes, AIR (+ DXP/tyrosine) => TMP/TPP (M00127)
* Adenine ribonucleotide biosynthesis, IMP => ADP,ATP (M00049)
* Pyrimidine ribonucleotide biosynthesis, UMP => UDP/UTP,CDP/CTP (M00052)
* C1-unit interconversion, prokaryotes (M00140)
* NAD biosynthesis, aspartate => quinolinate => NAD (M00115)
* Menaquinone biosynthesis, chorismate (+ polyprenyl-PP) => menaquinol (M00116)
* Ubiquinone biosynthesis, prokaryotes, chorismate (+ polyprenyl-PP) => ubiquinol (M00117)
* Glutathione biosynthesis, glutamate => glutathione (M00118)
* Coenzyme A biosynthesis, pantothenate => CoA (M00120)
* Heme biosynthesis, plants and bacteria, glutamate => heme (M00121)
* Cobalamin biosynthesis, cobyrinate a,c-diamide => cobalamin (M00122)
* Biotin biosynthesis, pimeloyl-ACP/CoA => biotin (M00123)
* Pyridoxal phosphate biosynthesis, erythrose-4P => pyridoxal-P (M00124)
* Lipoic acid biosynthesis, plants and bacteria, octanoyl-ACP => dihydrolipoyl-E2/H (M00881)
* Molybdenum cofactor biosynthesis, GTP => molybdenum cofactor (M00880)
